Pentose and glucuronate interconversions in Salmonella enterica subsp enterica serovar Agona str 66 F 99
Subsystem of AGORA2 Salmonella enterica subsp enterica serovar Agona str 66 F 99, a genome-scale metabolic model of Salmonella enterica subsp enterica serovar Agona str 66 F 99, version 2.01. It holds 28 reactions and 51 genes.

1. arabinose-5-phosphate isomerase, EC 5.3.1.13
   D-ribulose 5-phosphate(2-) ⇌ D-Arabinose 5-phosphate  (cytosol)
   Genes: SA66_RS03630 or (SA66_RS00085 or SA66_RS23430)

2. altronate hydrolase, EC 4.2.1.7
   D-Altronate → 2-Dehydro-3-deoxy-D-gluconate + Water  (cytosol)
   Genes: SA66_RS09090

3. 2-dehydro-3-deoxygluconokinase, EC 2.7.1.178, 2.7.1.45
   2-Dehydro-3-deoxy-D-gluconate + ATP → 2-Dehydro-3-deoxy-D-gluconate 6-phosphate + ADP + proton  (cytosol)
   Genes: SA66_RS04320

4. 2-deoxy-D-gluconate 3-dehydrogenase
   2-Dehydro-3-deoxy-D-gluconate + Nicotinamide adenine dinucleotide ⇌ 2,5-Diketo-3-deoxy-D-gluconate + proton + Nicotinamide adenine dinucleotide - reduced  (cytosol)
   Genes: SA66_RS00090 or WP_000602491.1

5. L-arabinose isomerase, EC 5.3.1.4
   L-arabinose ⇌ L-Ribulose  (cytosol)
   Genes: (SA66_RS02640 or WP_000151705.1) or (WP_001170625.1 or SA66_RS13915 or SA66_RS12985 or SA66_RS12880 or SA66_RS03080)

6. 2-deoxy-D-gluconate 3-dehydrogenase
   2-Deoxy-D-gluconate + Nicotinamide adenine dinucleotide ⇌ 3-Dehydro-2-deoxy-D-gluconate + proton + Nicotinamide adenine dinucleotide - reduced  (cytosol)
   Genes: WP_000602491.1 or SA66_RS00090

7. D ribose aldose ketose isomerase
   D-ribose ⇌ D-ribulose  (cytosol)
   Genes: SA66_RS08020

8. L-Galactono-1,4-lactone:oxygen 3-oxidoreductase
   L-Galactono-1,4-lactone + O2 ⇌ L-ascorbate + Hydrogen peroxide + proton  (cytosol)
   Genes: WP_000853982.1

9. D-Gluconate:NAD+ 5-oxidoreductase
   D-gluconate + Nicotinamide adenine dinucleotide ⇌ 5-Dehydro-D-gluconate + proton + Nicotinamide adenine dinucleotide - reduced  (cytosol)
   Genes: WP_000125688.1 or WP_000998688.1

10. D-Galactono-1,4-lactone hydroxyacylhydrolase
   gamma-D-Galactonolactone + Water ⇌ D-Galactonate + proton  (cytosol)
   Genes: WP_000560527.1

11. ATP:D-galacturonate 1-phosphotransferase
   ATP + D-Galacturonate ⇌ ADP + D-Galacturonate 1-phosphate  (cytosol)
   Genes: WP_000132082.1

12. glucuronate isomerase (D-glucuronate), EC 5.3.1.12
   D-glucuronate ⇌ D-Fructuronate  (cytosol)
   Genes: WP_000190182.1 or SA66_RS19375

13. Mannonate oxidoreductase, EC 1.1.1.57
   D-Mannonate + Nicotinamide adenine dinucleotide ⇌ D-Fructuronate + proton + Nicotinamide adenine dinucleotide - reduced  (cytosol)
   Genes: (SA66_RS02050 or SA66_RS15845 or WP_001181241.1 or SA66_RS19380) or (WP_000437132.1 or WP_000379532.1)

14. glucuronate isomerase (D-galacturonate), EC 5.3.1.12
   D-Galacturonate ⇌ D-Tagaturonate  (cytosol)
   Genes: SA66_RS19375 or WP_000190182.1

15. 3-keto-L-gulonate 6-phosphate decarboxylase, EC 4.1.1.85
   3-keto-L-gulonate-6-phosphate + proton → Carbon dioxide + L-Xylulose 5-phosphate  (cytosol)
   Genes: SA66_RS21545

16. L-ribulose-5-phosphate 3-epimerase, EC 5.1.3.22, 5.-.-.-
   L-Ribulose 5-phosphate ⇌ L-Xylulose 5-phosphate  (cytosol)
   Genes: 1265634.3.4412_38.peg or 1265634.3.4455_37.peg

17. lacaldehyde reductase (R-propane-1,2-diol forming), EC 1.1.1.77
   proton + (R)-lactaldehyde + Nicotinamide adenine dinucleotide - reduced ⇌ (R)-propane-1,2-diol + Nicotinamide adenine dinucleotide  (cytosol)
   Genes: WP_000013562.1 or SA66_RS00305 or WP_000009261.1

18. Lacaldehyde reductase (R-propane-1,2-diol forming), NADPH, EC 1.1.1.21
   proton + (R)-lactaldehyde + Nicotinamide adenine dinucleotide phosphate - reduced ⇌ (R)-propane-1,2-diol + Nicotinamide adenine dinucleotide phosphate  (cytosol)
   Genes: SA66_RS12720

19. D-mannonate hydrolyase, EC 4.2.1.8
   D-Mannonate → 2-Dehydro-3-deoxy-D-gluconate + Water  (cytosol)
   Genes: WP_000815487.1 or SA66_RS19385

20. ATP:D-ribulose-5-phosphate 1-phosphotransferase, EC 2.7.1.19
   ATP + D-ribulose 5-phosphate(2-) ⇌ ADP + proton + D-Ribulose 1,5-bisphosphate  (cytosol)
   Genes: WP_001274690.1 or SA66_RS16680

21. L-ribulose-phosphate 4-epimerase, EC 5.1.3.4
   L-Ribulose 5-phosphate ⇌ D-xylulose 5-phosphate(2-)  (cytosol)
   Genes: WP_010835514.1 or SA66_RS02635

22. Rhamnulokinase, EC 2.7.1.5
   ATP + L-xylulose ⇌ ADP + proton + L-Xylulose 1-phosphate  (cytosol)
   Genes: WP_000143953.1 or SA66_RS13795

23. UDP galactose:undecaprenyl-phosphate galactose phosphotransferase
   Undecaprenyl phosphate + UDP-D-galactose(2-) ⇌ alpha-D-Galactosyl-diphosphoundecaprenol + UMP  (cytosol)
   Genes: SA66_RS12870

24. UDP-glucose 4,6-hydro-lyase (UDP-4-dehydro-6-deoxy-D-glucose-forming)
   UDPglucose ⇌ Water + UDP-4-dehydro-6-deoxy-D-glucose  (cytosol)
   Genes: WP_000815487.1 or SA66_RS19385

25. UDPglucoseNAD+ oxidoreductase, EC 1.1.1.22
   Water + 2 Nicotinamide adenine dinucleotide + UDPglucose ⇌ 3 proton + 2 Nicotinamide adenine dinucleotide - reduced + UDP-D-glucuronate  (cytosol)
   Genes: SA66_RS12860 or WP_000704825.1

26. xylose isomerase, EC 5.3.1.5
   aldehydo-D-xylose ⇌ D-xylulose  (cytosol)
   Genes: (SA66_RS14520 or WP_001149561.1) or (SA66_RS06050 or WP_000790027.1)

27. 3-Dehydro-L-gulonate:NAD+ 2-oxidoreductase, EC 1.1.1.130
   3-dehydro-L-gulonate + Nicotinamide adenine dinucleotide phosphate ⇌ (4R,5S)-4,5,6-trihydroxy-2,3-dioxohexanoate + proton + Nicotinamide adenine dinucleotide phosphate - reduced  (cytosol)
   Genes: SA66_RS14480 or SA66_RS14480

28. 2,3 dioxo-L-gulonate reductase, EC 1.1.1.-
   (4R,5S)-4,5,6-trihydroxy-2,3-dioxohexanoate + proton + Nicotinamide adenine dinucleotide - reduced → 3-dehydro-L-gulonate + Nicotinamide adenine dinucleotide  (cytosol)
   Genes: SA66_RS14480 or SA66_RS14480